Sulfur cycle - Clavibacter phaseoli
KEGG pathway cpha01320
Organism: Clavibacter phaseoli (Prokaryotes > Bacteria > Actinomycetota > Clavibacter)
Projected from a reference pathway through KEGG orthologs, so not all of it need apply to this organism.
Class: Pathway map

[Reactions]
- Hydrogen sulfide => L-Cysteine. O-Acetyl-L-serine + Hydrogen sulfide <=> L-Cysteine + Acetate (R00897, EC 2.5.1.47). Catalysed by cysteine synthase: cysK (FGI33_10125).

[Modules complete in this genome]
- Cysteine biosynthesis, serine => cysteine (M00021)
